Methane metabolism in Agrobacterium sp. (strain H13-3)
Subsystem of Path2Models BMID000000141039, a genome-scale metabolic model of Agrobacterium sp. (strain H13-3). It holds 32 reactions and 71 genes.
The model assigns no subsystems; reactions are grouped by the KEGG pathway of their KEGG reaction, so a group may be only a fragment of its pathway. Arrows are two-way because the pipeline did not curate directions.

1. D-fructose-1,6-bisphosphate D-glyceraldehyde-3-phosphate-lyase (glycerone-phosphate-forming) (MNXR2184_i), EC 4.1.2.13
   D-fructofuranose 1,6-bisphosphate(4-) <=> D-glyceraldehyde 3-phosphate + glycerone phosphate  (intracellular)
   Genes: AGROH133_12070 or AGROH133_14346 or MetaCyc_GH59_3899_MONOMER or MetaCyc_GH59_4022_MONOMER or MetaCyc_GH59_4904_MONOMER

2. 3-Phosphoserine:2-oxoglutarate aminotransferase (MNXR32268_i), EC 2.6.1.52
   2-oxoglutarate + O-phospho-L-serine <=> 3-phospho-hydroxypyruvate + L-glutamate  (intracellular)
   Genes: AGROH133_12002 or MetaCyc_GH59_3864_MONOMER

3. 3-Phospho-D-glycerate:NAD+ 2-oxidoreductase (MNXR4184_i), EC 1.1.1.95
   H(+) + NADH(2-) + 3-phospho-hydroxypyruvate <=> 3-phospho-D-glycerate + NAD(+)  (intracellular)
   Genes: AGROH133_12001 or MetaCyc_GH59_3627_MONOMER or MetaCyc_GH59_3863_MONOMER or MetaCyc_GH59_4206_MONOMER

4. 2-Phospho-D-glycerate 2,3-phosphomutase (MNXR4195_i), EC 5.4.2.1, 5.4.2.4
   3-phospho-D-glycerate <=> 2-phospho-D-glycerate  (intracellular)
   Genes: AGROH133_04372 or AGROH133_08068 or AGROH133_11606 or AGROH133_14105 or MetaCyc_GH59_288_MONOMER or MetaCyc_GH59_3696_MONOMER or MetaCyc_GH59_4752_MONOMER or MetaCyc_GH59_700_MONOMER or MetaCyc_GH59_2287_MONOMER

5. 2-phospho-D-glycerate hydro-lyase (phosphoenolpyruvate-forming) (MNXR1898_i), EC 4.2.1.11
   H2O + phosphoenolpyruvate <=> 2-phospho-D-glycerate  (intracellular)
   Genes: AGROH133_05917 or MetaCyc_GH59_1328_MONOMER

6. ATP:(R)-glycerate 2-phosphotransferase (MNXR2757_i), EC 2.7.1.165, 2.7.1.31
   H(+) + 2-phospho-D-glycerate + ADP <=> D-glycerate + ATP  (intracellular)
   Genes: MetaCyc_GH59_3440_MONOMER

7. D-Glycerate:NAD+ 2-oxidoreductase (MNXR2769_i), EC 1.1.1.26, 1.1.1.29, 1.1.1.79, 1.1.1.81
   H(+) + NADH(2-) + 3-hydroxypyruvate <=> D-glycerate + NAD(+)  (intracellular)
   Genes: AGROH133_10936 or AGROH133_11455 or AGROH133_12808

8. (S)-malate:NAD+ oxidoreductase (MNXR3464_i), EC 1.1.1.299, 1.1.1.37, 1.1.1.38
   H(+) + NADH(2-) + oxaloacetate <=> NAD(+) + (S)-malate  (intracellular)
   Genes: AGROH133_08855 or MetaCyc_GH59_2954_MONOMER or MetaCyc_GH59_3419_MONOMER or MetaCyc_GH59_159_MONOMER or MetaCyc_GH59_2602_MONOMER

9. (S)-Malate:CoA ligase (ADP-forming) (MNXR9750_i), EC 6.2.1.9
   CoA + ATP + (S)-malate <=> (S)-malyl-CoA + ADP + phosphate  (intracellular)
   Genes: MetaCyc_GH59_2601_MONOMER

10. (3S)-3-carboxy-3-hydroxypropanoyl-CoA glyoxylate-lyase (acetyl-CoA-forming) (MNXR7109_i), EC 4.1.3.24
   acetyl-CoA(4-) + glyoxylate <=> (S)-malyl-CoA  (intracellular)

11. Formaldehyde:NAD+ oxidoreductase (MNXR651_i), EC 1.2.1.22, 1.2.1.24, 1.2.1.3, 1.2.1.32, 1.2.1.46, 1.5.1.12
   H2O + formaldehyde + NAD(+) <=> 2 H(+) + NADH(2-) + formate  (intracellular)
   Genes: AGROH133_06354 or MetaCyc_GH59_1534_MONOMER

12. Formate:NAD+ oxidoreductase (MNXR2200_i), EC 1.2.1.2
   formate + NAD(+) <=> NADH(2-) + CO(2)  (intracellular)
   Genes: AGROH133_09538 or AGROH133_09539 or AGROH133_09540 or AGROH133_09541 or MetaCyc_GH59_2921_MONOMER or MetaCyc_GH59_2922_MONOMER or MetaCyc_GH59_2923_MONOMER or MetaCyc_GH59_2924_MONOMER or MetaCyc_GH59_4353_MONOMER or MetaCyc_GH59_1516_MONOMER or MetaCyc_GH59_2583_MONOMER

13. pyruvate:ferredoxin 2-oxidoreductase (CoA-acetylating) (MNXR56605_i), EC 1.2.7.-, 1.2.7.1
   H(+) + CO(2) + reduced ferredoxin + acetyl-CoA(4-) <=> CoA + oxidized ferredoxin + pyruvate  (intracellular)
   Genes: AGROH133_05920 or AGROH133_05921 or AGROH133_05922 or AGROH133_05924 or AGROH133_08839

14. ATP:pyruvate,water phosphotransferase (MNXR4414_i), EC 2.7.9.2
   H2O + pyruvate + ATP <=> 2 H(+) + AMP + phosphoenolpyruvate + phosphate  (intracellular)
   Genes: AGROH133_12130

15. phosphate:oxaloacetate carboxy-lyase (adding phosphate;phosphoenolpyruvate-forming) (MNXR4381_i), EC 4.1.1.31
   H(+) + oxaloacetate + phosphate <=> CO(2) + H2O + phosphoenolpyruvate  (intracellular)
   Genes: AGROH133_02844

16. formate:NADP+ oxidoreductase (MNXR6148_i), EC 1.2.1.2, 1.2.1.43
   formate + NADP(+) <=> CO(2) + NADPH  (intracellular)
   Genes: AGROH133_09538 or AGROH133_09539 or AGROH133_09540 or AGROH133_09541

17. Formylmethanofuran:(acceptor) oxidoreductase (MNXR56435_i), EC 1.2.99.5
   4 H(+) + methanofuranate(4-) + CO(2) + AH2 <=> N-formylmethanofuran(5-) + H2O + an oxidized electron acceptor  (intracellular)
   Genes: MetaCyc_GH59_3992_MONOMER

18. S-(hydroxymethyl)glutathione dehydrogenase (MNXR2062_i), EC 1.-.-.-, 1.1.1.284
   H(+) + NADH(2-) + S-formylglutathionate(1-) <=> S-(hydroxymethyl)glutathione(1-) + NAD(+)  (intracellular)
   Genes: AGROH133_06548

19. S-(hydroxymethyl)glutathione synthase (MNXR2064_i), EC 4.4.1.22
   formaldehyde + glutathione <=> S-(hydroxymethyl)glutathione(1-)  (intracellular)

20. methanol:NAD+ oxidoreductase (MNXR640_i), EC 1.1.1.244
   H(+) + NADH(2-) + formaldehyde <=> methanol + NAD(+)  (intracellular)
   Genes: AGROH133_09495 or AGROH133_09724 or AGROH133_14051 or AGROH133_14471

21. Methanol:oxygen oxidereductase (MNXR10335_i), EC 1.1.3.13
   hydrogen peroxide + formaldehyde <=> methanol + dioxygen  (intracellular)
   Genes: AGROH133_09495 or AGROH133_09724 or AGROH133_14051 or AGROH133_14471

22. methanol:ferricytochrome-c oxidoreductase (MNXR14745_i), EC 1.1.2.7
   2 H(+) + 2 ferrocytochrome c + formaldehyde <=> methanol + 2 ferricytochrome c  (intracellular)
   Genes: AGROH133_09495 or AGROH133_09724 or AGROH133_14051 or AGROH133_14471

23. S-Formylglutathione hydrolase (MNXR4826_i), EC 3.1.2.12
   H2O + S-formylglutathionate(1-) <=> H(+) + formate + glutathione  (intracellular)
   Genes: AGROH133_06009

24. O-phospho-L-serine phosphohydrolase (MNXR4486_i), EC 3.1.3.2, 3.1.3.26, 3.1.3.3, 3.1.3.8
   H2O + O-phospho-L-serine <=> L-serine + phosphate  (intracellular)
   Genes: AGROH133_07299 or MetaCyc_GH59_5254_MONOMER or MetaCyc_GH59_1993_MONOMER

25. 5,10-Methylenetetrahydrofolate:glycine hydroxymethyltransferase (MNXR2619_i), EC 2.1.2.1
   (6R)-5,10-methylenetetrahydrofolate + H2O + glycine <=> L-serine + (6S)-5,6,7,8-tetrahydrofolate  (intracellular)
   Genes: AGROH133_05366 or AGROH133_13488 or AGROH133_05987 or MetaCyc_GH59_3588_MONOMER or MetaCyc_GH59_4501_MONOMER or MetaCyc_GH59_1104_MONOMER

26. 5,10-methylenetetrahydromethanopterin:glycine hydroxymethyltransferase (MNXR18595_i), EC 2.1.2.-, 2.1.2.1
   H2O + glycine + 5,10-methylenetetrahydromethanopterin(3-) <=> L-serine + 5,6,7,8-tetrahydromethanopterin(3-)  (intracellular)
   Genes: AGROH133_05366 or AGROH133_13488

27. L-Serine:glyoxylate aminotransferase (MNXR5465_i), EC 2.6.1.45
   L-serine + glyoxylate <=> glycine + 3-hydroxypyruvate  (intracellular)
   Genes: AGROH133_05366 or AGROH133_13488

28. D-Fructose-1,6-bisphosphate 1-phosphohydrolase (MNXR39683_i), EC 3.1.3.11
   H2O + D-fructofuranose 1,6-bisphosphate(4-) <=> beta-D-fructofuranose 6-phosphate(2-) + phosphate  (intracellular)

29. ATP:D-fructose-6-phosphate 1-phosphotransferase (MNXR39694_i), EC 2.7.1.11
   H(+) + D-fructofuranose 1,6-bisphosphate(4-) + ADP <=> ATP + beta-D-fructofuranose 6-phosphate(2-)  (intracellular)

30. ATP:acetate phosphotransferase (MNXR390_i), EC 2.7.2.1, 2.7.2.15
   acetyl phosphate(2-) + ADP <=> acetate + ATP  (intracellular)

31. Acetate:CoA ligase (AMP-forming) (MNXR453_i), EC 6.2.1.1
   diphosphate(3-) + AMP + acetyl-CoA(4-) <=> CoA + acetate + ATP  (intracellular)
   Genes: AGROH133_09154 or MetaCyc_GH59_2709_MONOMER

32. acetyl-CoA:phosphate acetyltransferase (MNXR4502_i), EC 2.3.1.8
   CoA + acetyl phosphate(2-) <=> acetyl-CoA(4-) + phosphate  (intracellular)
   Genes: MetaCyc_GH59_3574_MONOMER